# Cardiolipin Biosynthesis CL(i-14:0/i-12:0/i-20:0/a-15:0) (SMP0061900, PW062852)

Organism: Homo sapiens
Category: Disease

## Reactions and transport
1. NADH + Dihydroxyacetone phosphate + Hydrogen Ion => NAD + Glycerol 3-phosphate; catalyst: Glycerol-3-phosphate dehydrogenase [NAD(+)], cytoplasmic (GPD1)
2. Isotetradecanoyl-CoA + Glycerol 3-phosphate => Coenzyme A + LPA(i-14:0/0:0); catalyst: Glycerol-3-phosphate acyltransferase 1, mitochondrial (GPAM)
3. LPA(i-14:0/0:0) + Isododecanoyl-CoA => Coenzyme A + PA(i-14:0/i-12:0); catalyst: 1-acyl-sn-glycerol-3-phosphate acyltransferase epsilon (AGPAT5)
4. PA(i-14:0/i-12:0) + Cytidine triphosphate => CDP-DG(i-14:0/i-12:0) + Pyrophosphate; catalyst: Phosphatidate cytidylyltransferase 2 (CDS2); EC 2.7.7.41
5. CDP-DG(i-14:0/i-12:0) + Glycerol 3-phosphate => Cytidine monophosphate + PGP(i-14:0/i-12:0); catalyst: CDP-diacylglycerol--glycerol-3-phosphate 3-phosphatidyltransferase, mitochondrial (PGS1); EC 2.7.8.5
6. Water + PGP(i-14:0/i-12:0) => PG(i-14:0/i-12:0) + Phosphate; catalyst: Phosphatidylglycerophosphatase and protein-tyrosine phosphatase 1 (PTPMT1)
7. PG(i-14:0/i-12:0) + CDP-DG(i-20:0/a-15:0) => Cytidine monophosphate + CL(i-14:0/i-12:0/i-20:0/a-15:0); catalyst: Cardiolipin synthase (CRLS1)

## Linked pathways
Glycolysis via Dihydroxyacetone phosphate

## Proteins
Phosphatidate cytidylyltransferase 2 (CDS2, O95674); Cardiolipin synthase (CRLS1, Q9UJA2); CDP-diacylglycerol--glycerol-3-phosphate 3-phosphatidyltransferase, mitochondrial (PGS1, Q32NB8); Glycerol-3-phosphate acyltransferase 1, mitochondrial (GPAM, Q9HCL2); Glycerol-3-phosphate dehydrogenase [NAD(+)], cytoplasmic (GPD1, P21695); Phosphatidylglycerophosphatase and protein-tyrosine phosphatase 1 (PTPMT1, Q8WUK0); 1-acyl-sn-glycerol-3-phosphate acyltransferase epsilon (AGPAT5, Q9NUQ2)

## Metabolites
CDP-DG(i-14:0/i-12:0); CDP-DG(i-20:0/a-15:0); CL(i-14:0/i-12:0/i-20:0/a-15:0); Coenzyme A; Cytidine monophosphate; Cytidine triphosphate; Dihydroxyacetone phosphate; Glycerol 3-phosphate; Hydrogen Ion; Isododecanoyl-CoA; Isotetradecanoyl-CoA; LPA(i-14:0/0:0); NAD; NADH; PA(i-14:0/i-12:0); PG(i-14:0/i-12:0); PGP(i-14:0/i-12:0); Phosphate; Pyrophosphate; Water

## Description
Cardiolipin (CL) is an important component of the inner mitochondrial membrane where it constitutes about 20% of the total lipid composition. It is essential for the optimal function of numerous enzymes that are involved in mitochondrial energy metabolism. (Wikipedia) Cardiolipin biosynthesis occurs mainly in the mitochondria, but there also exists an alternative synthesis route for CDP-diacylglycerol that takes place in the endoplasmic reticulum. This second route may supplement this pathway. All membrane-localized enzymes are coloured dark green in the image. First, dihydroxyacetone phosphate (or glycerone phosphate) from glycolysis is used by the cytosolic enzyme glycerol-3-phosphate dehydrogenase [NAD(+)] to synthesize sn-glycerol 3-phosphate. Second, the mitochondrial outer membrane enzyme glycerol-3-phosphate acyltransferase esterifies an acyl-group to the sn-1 position of sn-glycerol 3-phosphate to form 1-acyl-sn-glycerol 3-phosphate (lysophosphatidic acid or LPA). Third, the enzyme 1-acyl-sn-glycerol-3-phosphate acyltransferase converts LPA into phosphatidic acid (PA or 1,2-diacyl-sn-glycerol 3-phosphate) by esterifying an acyl-group to the sn-2 position of the glycerol backbone. PA is then transferred to the inner mitochondrial membrane to continue cardiolipin synthesis. Fourth, magnesium-dependent phosphatidate cytidylyltransferase catalyzes the conversion of PA into CDP-diacylglycerol. Fifth, CDP-diacylglycerol--glycerol-3-phosphate 3-phosphatidyltransferase synthesizes phosphatidylglycerophosphate (PGP). Sixth, phosphatidylglycerophosphatase and protein-tyrosine phosphatase dephosphorylates PGP to form phosphatidylglycerol (PG). Last, cardiolipin synthase catalyzes the synthesis of cardiolipin by transferring a phosphatidyl group from a second CDP-diacylglycerol to PG. It requires a divalent metal cation cofactor. Newly synthesized cardiolipins undergo remodeling, a process carried out by the enzyme tafazzin. A mutated tafazzin gene disrupts this post-synthetic remodeling and causes Barth syndrome (BTHS), an X-linked human disease (PMID: 16973164). BTHS patients seem to lack acyl specificity and consequently, many potential cardiolipin species can exist (PMID: 16226238).

## References
PMID 16678169, PMID 21173190, PMID 22409430, PMID 18238778, PMID 16460752, PMID 24549054, PMID 7772607, PMID 14702039, PMID 17974005